AA2 (Toepfer-Lab/C7-maize-syncom): Lipopolysaccharide Biosynthesis / Recycling
Organism: an organism or community that the file does not name
10 reactions and 9 genes.
The model file names no subsystems; reactions are grouped by the subsystem or pathway that their identifiers have in BiGG, VMH, KEGG or MetaCyc, so a group may be only a fragment of its pathway.

reaction | equation | compartment | EC | gene rule | PMID
KDOPS: 3-deoxy -D-manno-octulosonic -acid 8-phosphate synthase | D-Arabinose 5-phosphate + H2O + Phosphoenolpyruvate -> 3-Deoxy-D-manno-octulosonate 8-phosphate + Phosphate | cytosol | 2.5.1.55 | WP_079211944.1 | -
KDOPP: 3-deoxy-manno-octulosonate-8-phosphatase | H2O + 3-Deoxy-D-manno-octulosonate 8-phosphate -> 3-Deoxy-D-manno-2-octulosonate + Phosphate | cytosol | 3.1.3.45 | - | -
KDOCT2: 3-deoxy-manno-octulosonate cytidylyltransferase | CTP + 3-Deoxy-D-manno-2-octulosonate -> CMP-3-deoxy-D-manno-octulosonate + Diphosphate | cytosol | 2.7.7.38 | WP_079211334.1 | -
MOAT: 3-deoxy-D-manno-octulosonic acid transferase | CMP-3-deoxy-D-manno-octulosonate + 2,3,2'3'-Tetrakis(beta-hydroxymyristoyl)-D-glucosaminyl-1,6-beta-D-glucosamine 1,4'-bisphosphate -> CMP + H+ + KDO-lipid IV(A) | cytosol | 2.4.99.12 | WP_079213509.1 | -
MOAT2: 3-deoxy-D-manno-octulosonic acid transferase | CMP-3-deoxy-D-manno-octulosonate + KDO-lipid IV(A) -> CMP + H+ + KDO(2)-lipid IV(A) | cytosol | 2.4.99.13 | WP_079213509.1 | -
UAGAAT: UDP-N-acetylglucosamine acyltransferase | (R)-3-Hydroxytetradecanoyl-[acyl-carrier protein] + UDP-N-acetyl-D-glucosamine <-> Acyl carrier protein + UDP-3-O-(3-hydroxytetradecanoyl)-N-acetylglucosamine | cytosol | 2.3.1.129 | WP_002963616.1 or WP_007875193.1 or (WP_002963616.1 and WP_007875193.1) | -
UHGADA: UDP-3-O-acetylglucosamine deacetylase | H2O + UDP-3-O-(3-hydroxytetradecanoyl)-N-acetylglucosamine -> Acetate + UDP-3-O-(3-hydroxytetradecanoyl)-D-glucosamine | cytosol | 3.5.1.108 | WP_079212074.1 | -
U23GAAT: UDP-3-O-(3-hydroxymyristoyl)glucosamine acyltransferase | (R)-3-Hydroxytetradecanoyl-[acyl-carrier protein] + UDP-3-O-(3-hydroxytetradecanoyl)-D-glucosamine -> Acyl carrier protein + H+ + UDP-2,3-bis(3-hydroxytetradecanoyl)glucosamine | cytosol | 2.3.1.191 | WP_007875197.1 | -
LPADSS: Lipid A disaccaride synthase | 2,3-Bis(3-hydroxytetradecanoyl)-beta-D-glucosaminyl 1-phosphate + UDP-2,3-bis(3-hydroxytetradecanoyl)glucosamine -> H+ + Lipid A Disaccharide + UDP | cytosol | 2.4.1.182 | WP_079211955.1 | -
TDSK: Tetraacyldisaccharide 4'kinase | ATP + Lipid A Disaccharide -> ADP + H+ + 2,3,2'3'-Tetrakis(beta-hydroxymyristoyl)-D-glucosaminyl-1,6-beta-D-glucosamine 1,4'-bisphosphate | cytosol | 2.7.1.130 | WP_079213510.1 | -